One subsystem of GCA_000156175.1 (dienerlab/2026_strain_course), a genome-scale metabolic model of an organism or community that the file does not name: 15 reactions and 1 gene.

1. ATP:2'-deoxy-5-hydroxymethylcytidine-5'-diphosphate phosphotransferase, EC 2.7.4.6
   ATP + 2'-Deoxy-5-hydroxymethylcytidine-5'-diphosphate ⇌ ADP + 2'-Deoxy-5-hydroxymethylcytidine-5'-triphosphate  (cytosol)
   KEGG R00139; MetaNetX MNXR106405

2. ATP:UDP phosphotransferase, EC 2.7.4.6
   ATP + UDP ⇌ ADP + UTP  (cytosol)
   KEGG R00156; MetaNetX MNXR101935

3. ATP:GDP phosphotransferase, EC 2.7.4.6
   ATP + GDP ⇌ ADP + GTP  (cytosol)
   KEGG R00330; MetaNetX MNXR96119

4. ATP:nucleoside-diphosphate phosphotransferase, EC 2.7.4.6
   ATP + NDP ⇌ ADP + NTP  (cytosol)
   KEGG R00331; MetaNetX MNXR106478

5. ATP:GTP 3'-diphosphotransferase, EC 2.7.6.5
   ATP + GTP → 2 H+ + AMP + Guanosine 5'-triphosphate,3'-diphosphate  (cytosol)
   Genes: GG692711_1_191
   KEGG R00429; MetaNetX MNXR100457

6. ATP:CDP phosphotransferase, EC 2.7.4.6
   ATP + CDP ⇌ ADP + CTP  (cytosol)
   KEGG R00570; MetaNetX MNXR101936

7. ATP:IDP phosphotransferase, EC 2.7.4.6
   ATP + IDP ⇌ ADP + ITP  (cytosol)
   KEGG R00722; MetaNetX MNXR101941

8. ATP:dADP phosphotransferase, EC 2.7.4.6
   ATP + dADP ⇌ ADP + dATP  (cytosol)
   KEGG R01137; MetaNetX MNXR101940

9. ATP:dGDP phosphotransferase, EC 2.7.4.6
   ATP + dGDP ⇌ ADP + dGTP  (cytosol)
   KEGG R01857; MetaNetX MNXR96118

10. ATP:dTDP phosphotransferase, EC 2.7.4.6
   ATP + dTDP ⇌ ADP + TTP  (cytosol)
   KEGG R02093; MetaNetX MNXR101937

11. ATP:dCDP phosphotransferase, EC 2.7.4.6
   ATP + dCDP ⇌ ADP + dCTP  (cytosol)
   KEGG R02326; MetaNetX MNXR101939

12. ATP:dUDP phosphotransferase, EC 2.7.4.6
   ATP + dUDP ⇌ ADP + dUTP  (cytosol)
   KEGG R02331; MetaNetX MNXR101938

13. ATP:dIDP phosphotransferase, EC 2.7.4.6
   ATP + dIDP ⇌ ADP + dITP  (cytosol)
   KEGG R03530; MetaNetX MNXR101934

14. GDP diphosphokinase, EC 2.7.6.5
   ATP + GDP → 2 H+ + AMP + Guanosine 3',5'-bis(diphosphate)  (cytosol)
   Genes: GG692711_1_191
   MetaNetX MNXR100088

15. guanosine-3',5'-bis(diphosphate) 3'-diphosphohydrolase, EC 3.1.7.2
   H2O + Guanosine 3',5'-bis(diphosphate) → PPi + GDP  (cytosol)
   Genes: GG692711_1_191
   KEGG R00336; MetaNetX MNXR103109

Subsystem: ppGpp biosynthesis